One subsystem of AGORA2 Shigella sonnei 53G, a genome-scale metabolic model of Shigella sonnei 53G, version 2.01: 189 reactions and 28 genes (part 1 of 2).

1. 14-methyl-hexa-decanoyl-ACP[acyl-carrier-protein] transferase, EC 2.3.1.180
   14-methyl-hexa-decanoyl-ACP + CoA ⇌ acyl carrier protein + fa12coa,Anteiso-C17:0 CoA Anteisoheptadecanoyl-CoA  (cytosol)
   Genes: Shigella_sonnei_53G__.RAST.CDS.1168
   MetaNetX MNXR53361

2. 2-methylbutanoyl-CoA[acyl-carrier-protein] transferase, EC 2.3.1.180
   2-methylbutanoyl-CoA(4-) + acyl carrier protein ⇌ 2-methylbutanoyl-ACP,2-methylbutyryl-ACP + CoA  (cytosol)
   Genes: Shigella_sonnei_53G__.RAST.CDS.1168
   MetaNetX MNXR53357

3. 12-methyl-tetra-decanoyl-ACP[acyl-carrier-protein] transferase, EC 2.3.1.180
   12-methyl-tetra-decanoyl-ACP + CoA ⇌ acyl carrier protein + fa4coa,Anteiso-C15:0 CoA Anteisopentadecanoyl-CoA  (cytosol)
   Genes: Shigella_sonnei_53G__.RAST.CDS.1168
   MetaNetX MNXR53360

4. 2-methylpropionyl-CoA[acyl-carrier-protein] transferase, EC 2.3.1.180
   acyl carrier protein + isobutyryl-CoA(4-) ⇌ 2-methylpropionyl-ACP,isobutyryl-ACP + CoA  (cytosol)
   Genes: Shigella_sonnei_53G__.RAST.CDS.1168
   MetaNetX MNXR53359

5. 14-methyl-pentadecanoyl-ACP[acyl-carrier-protein] transferase, EC 2.3.1.180
   14-methyl-pentadecanoyl-ACP + CoA ⇌ acyl carrier protein + fa6coa,Iso-C16:0 CoA Isohexadecanoyl-CoA  (cytosol)
   Genes: Shigella_sonnei_53G__.RAST.CDS.1168
   MetaNetX MNXR53365

6. 15-methyl-hexa-decanoyl-ACP[acyl-carrier-protein] transferase, EC 2.3.1.180
   15-methyl-hexa-decanoyl-ACP + CoA ⇌ acyl carrier protein + fa11coa, Iso-C17:0 CoA Isoheptadecanoyl-CoA  (cytosol)
   Genes: Shigella_sonnei_53G__.RAST.CDS.1168
   MetaNetX MNXR53363

7. 13-methyl-tetra-decanoyl-ACP[acyl-carrier-protein] transferase, EC 2.3.1.180
   13-methyl-tetra-decanoyl-ACP + CoA ⇌ acyl carrier protein + fa3coa,Iso-C15:0 CoA Isopentadecanoyl-CoA  (cytosol)
   Genes: Shigella_sonnei_53G__.RAST.CDS.1168
   MetaNetX MNXR53362

8. 12-methyl-tridecanoyl-ACP[acyl-carrier-protein] transferase, EC 2.3.1.180
   12-methyl-tridecanoyl-ACP + CoA ⇌ acyl carrier protein + fa1coa,Iso-C14:0 CoA Isotetradecanoyl-CoA  (cytosol)
   Genes: Shigella_sonnei_53G__.RAST.CDS.1168
   MetaNetX MNXR53364

9. 3-methylbutanoyl-CoA[acyl-carrier-protein] transferase, EC 2.3.1.180
   acyl carrier protein + Isovaleryl-CoA ⇌ 3-methylbutanoyl-ACP,isovaleryl-ACP + CoA  (cytosol)
   Genes: Shigella_sonnei_53G__.RAST.CDS.1168
   MetaNetX MNXR53358

10. hexadecanoyl-ACP[acyl-carrier-protein] transferase, EC 2.3.1.180
   CoA + Palmitoyl-ACP (n-C16:0ACP) ⇌ acyl carrier protein + Palmitoyl-CoA (n-C16:0CoA)  (cytosol)
   Genes: Shigella_sonnei_53G__.RAST.CDS.1168
   MetaNetX MNXR78083

11. stearyl-ACP[acyl-carrier-protein] transferase, EC 2.3.1.180
   CoA + Octadecanoyl-ACP (n-C18:0ACP) ⇌ acyl carrier protein + Stearoyl-CoA (n-C18:0CoA)  (cytosol)
   Genes: Shigella_sonnei_53G__.RAST.CDS.1168
   MetaNetX MNXR53368

12. tetradecanoyl-ACP[acyl-carrier-protein] transferase, EC 2.3.1.180
   CoA + Myristoyl-ACP (n-C14:0ACP) ⇌ acyl carrier protein + Tetradecanoyl-CoA (n-C14:0CoA)  (cytosol)
   Genes: Shigella_sonnei_53G__.RAST.CDS.1168
   MetaNetX MNXR53366

13. myristoyl-1-acylglycerol-3-phosphate O-acyltransferase, EC 2.3.1.51
   1-tetradecanoyl-sn-glycerol 3-phosphate + Tetradecanoyl-CoA (n-C14:0CoA) → CoA + 1,2-ditetradecanoyl-sn-glycerol 3-phosphate  (cytosol)
   Genes: Shigella_sonnei_53G__.RAST.CDS.3663
   MetaNetX MNXR94333

14. CDP-diacylglycerol synthetase (n-C14:0), EC 2.7.7.41
   CTP + H+ + 1,2-ditetradecanoyl-sn-glycerol 3-phosphate → CDP-1,2-ditetradecanoylglycerol + Diphosphate  (cytosol)
   Genes: Shigella_sonnei_53G__.RAST.CDS.197 or Shigella_sonnei_53G__.RAST.CDS.196 or Shigella_sonnei_53G__.RAST.CDS.2003
   MetaNetX MNXR82152

15. CDP-Diacylglycerol pyrophostatase (n-C14:0), EC 3.6.1.26
   CDP-1,2-ditetradecanoylglycerol + H2O → CMP + 2 H+ + 1,2-ditetradecanoyl-sn-glycerol 3-phosphate  (cytosol)
   Genes: Shigella_sonnei_53G__.RAST.CDS.4689
   MetaNetX MNXR81884

16. Phosphatidylglycerol synthase (n-C14:0), EC 2.7.8.5
   CDP-1,2-ditetradecanoylglycerol + Glycerol 3-phosphate → CMP + H+ + Phosphatidylglycerophosphate (ditetradecanoyl, n-C14:0)  (cytosol)
   Genes: Shigella_sonnei_53G__.RAST.CDS.1270
   MetaNetX MNXR69693

17. phosphatidylglycerol phosphate phosphatase (n-C14:0), EC 3.1.3.27
   H2O + Phosphatidylglycerophosphate (ditetradecanoyl, n-C14:0) → Phosphatidylglycerol (ditetradecanoyl, n-C14:0) + phosphate  (cytosol)
   Genes: Shigella_sonnei_53G__.RAST.CDS.415 or Shigella_sonnei_53G__.RAST.CDS.2166
   MetaNetX MNXR94243

18. myristoyl-cardiolipin synthase, EC 2.7.8.-
   2 Phosphatidylglycerol (ditetradecanoyl, n-C14:0) ⇌ cardiolipin (tetratetradecanoyl, n-C14:0) + Glycerol  (cytosol)
   Genes: Shigella_sonnei_53G__.RAST.CDS.823 or Shigella_sonnei_53G__.RAST.CDS.2255
   MetaNetX MNXR94338

19. palmitoyl-cardiolipin synthase, EC 2.7.8.-
   2 Phosphatidylglycerol (dihexadecanoyl, n-C16:0) ⇌ cardiolipin (tetrahexadecanoyl, n-C16:0) + Glycerol  (cytosol)
   Genes: Shigella_sonnei_53G__.RAST.CDS.2255 or Shigella_sonnei_53G__.RAST.CDS.823
   MetaNetX MNXR80553

20. stearoyl-cardiolipin synthase, EC 2.7.8.-
   2 Phosphatidylglycerol (dioctadecanoyl, n-C18:0) ⇌ cardiolipin (tetraoctadecanoyl, n-C18:0) + Glycerol  (cytosol)
   Genes: Shigella_sonnei_53G__.RAST.CDS.823 or Shigella_sonnei_53G__.RAST.CDS.2255
   MetaNetX MNXR80555

21. anteisopentadecanoyl-cardiolipin synthase, EC 2.7.8.-
   2 Phosphatidylglycerol (12-methyl-tetradecanoyl, anteiso-C15) ⇌ cardiolipin (12-methyl-tetradecanoyl, anteiso-C15) + Glycerol  (cytosol)
   Genes: Shigella_sonnei_53G__.RAST.CDS.2255 or Shigella_sonnei_53G__.RAST.CDS.823
   MetaNetX MNXR80560

22. anteisoheptadecanoyl-cardiolipin synthase, EC 2.7.8.-
   2 Phosphatidylglycerol (14-methyl-hexadecanoyl, anteiso-C17) ⇌ cardiolipin (14-methyl-hexadecanoyl, anteiso-C17) + Glycerol  (cytosol)
   Genes: Shigella_sonnei_53G__.RAST.CDS.2255 or Shigella_sonnei_53G__.RAST.CDS.823
   MetaNetX MNXR80557

23. isotetradecanoyl-cardiolipin synthase, EC 2.7.8.-
   2 Phosphatidylglycerol (12-methyltridecanoyl, iso-C14) ⇌ cardiolipin (12-methyl-tridecanoyl, iso-C14) + Glycerol  (cytosol)
   Genes: Shigella_sonnei_53G__.RAST.CDS.2255 or Shigella_sonnei_53G__.RAST.CDS.823
   MetaNetX MNXR80558

24. isopentadecanoyl-cardiolipin synthase, EC 2.7.8.-
   2 Phosphatidylglycerol (13-methyltetradecanoyl, iso-C15) ⇌ cardiolipin (13-methyl-tetradecanoyl, iso-C15) + Glycerol  (cytosol)
   Genes: Shigella_sonnei_53G__.RAST.CDS.823 or Shigella_sonnei_53G__.RAST.CDS.2255
   MetaNetX MNXR80559

25. isohexadecanoyl-cardiolipin synthase, EC 2.7.8.-
   2 Phosphatidylglycerol (14-methylpentadecanoyl, iso-C16) ⇌ cardiolipin (14-methyl-pentadecanoyl, iso-C16) + Glycerol  (cytosol)
   Genes: Shigella_sonnei_53G__.RAST.CDS.2255 or Shigella_sonnei_53G__.RAST.CDS.823
   MetaNetX MNXR80561

26. isoheptadecanoyl-cardiolipin synthase, EC 2.7.8.-
   2 Phosphatidylglycerol (15-methyl-hexadecanoyl, iso-C17) ⇌ cardiolipin (15-methyl-hexadecanoyl, iso-C17) + Glycerol  (cytosol)
   Genes: Shigella_sonnei_53G__.RAST.CDS.2255 or Shigella_sonnei_53G__.RAST.CDS.823
   MetaNetX MNXR80556

27. Glycerol dehydrogenase, EC 1.1.1.6
   Glycerol + NAD+ → glycerone + H+ + NADH  (cytosol)
   Genes: Shigella_sonnei_53G__.RAST.CDS.4725 or Shigella_sonnei_53G__.RAST.CDS.578
   MetaNetX MNXR69172

28. Glycerol Kinase, EC 2.7.1.30
   ATP + Glycerol → ADP + Glycerol 3-phosphate + H+  (cytosol)
   Genes: Shigella_sonnei_53G__.RAST.CDS.4697
   Rhea 21647; KEGG R00847; MetaNetX MNXR100348

29. glycerol-3-phosphate acyltransferase (C12:0), EC 2.3.1.15
   Dodecanoyl-ACP (n-C12:0ACP) + Glycerol 3-phosphate → 1-acyl-sn-glycerol 3-phosphate(2-) + acyl carrier protein  (cytosol)
   Genes: Shigella_sonnei_53G__.RAST.CDS.4829 or (Shigella_sonnei_53G__.RAST.CDS.3701 and Shigella_sonnei_53G__.RAST.CDS.1166)
   MetaNetX MNXR55513

30. 1-tetradecanoyl-sn-glycerol 3-phosphate O-acyltransferase (n-C12:0), EC 2.3.1.51
   1-acyl-sn-glycerol 3-phosphate(2-) + Dodecanoyl-ACP (n-C12:0ACP) → acyl carrier protein + 1,2-didodecanoyl-sn-glycerol 3-phosphate  (cytosol)
   Genes: Shigella_sonnei_53G__.RAST.CDS.3663
   MetaNetX MNXR68311

31. CDP-diacylglycerol synthetase (n-C12:0), EC 2.7.7.41
   CTP + H+ + 1,2-didodecanoyl-sn-glycerol 3-phosphate → CDP-1,2-didodecanoylglycerol + Diphosphate  (cytosol)
   Genes: Shigella_sonnei_53G__.RAST.CDS.197 or Shigella_sonnei_53G__.RAST.CDS.2003 or Shigella_sonnei_53G__.RAST.CDS.196
   MetaNetX MNXR68647

32. CDP-Diacylglycerol pyrophostatase (n-C12:0), EC 3.6.1.26
   CDP-1,2-didodecanoylglycerol + H2O → CMP + 2 H+ + 1,2-didodecanoyl-sn-glycerol 3-phosphate  (cytosol)
   Genes: Shigella_sonnei_53G__.RAST.CDS.4689
   MetaNetX MNXR68488

33. Phosphatidylglycerol synthase (n-C12:0), EC 2.7.8.5
   CDP-1,2-didodecanoylglycerol + Glycerol 3-phosphate → CMP + H+ + Phosphatidylglycerophosphate (didodecanoyl, n-C12:0)  (cytosol)
   Genes: Shigella_sonnei_53G__.RAST.CDS.1270
   MetaNetX MNXR69692

34. phosphatidylglycerol phosphate phosphatase (n-C14:0), EC 3.1.3.27
   H2O + Phosphatidylglycerophosphate (didodecanoyl, n-C12:0) → Phosphatidylglycerol (didodecanoyl, n-C12:0) + phosphate  (cytosol)
   Genes: Shigella_sonnei_53G__.RAST.CDS.415 or Shigella_sonnei_53G__.RAST.CDS.2166
   MetaNetX MNXR69680

35. Phosphatidylserine syntase (n-C12:0), EC 2.7.8.8
   CDP-1,2-didodecanoylglycerol + L-serine → CMP + H+ + phosphatidylserine (didodecanoyl, n-C12:0)  (cytosol)
   Genes: Shigella_sonnei_53G__.RAST.CDS.3168
   MetaNetX MNXR69812

36. Phosphatidylserine decarboxylase (n-C12:0), EC 4.1.1.65
   H+ + phosphatidylserine (didodecanoyl, n-C12:0) → CO2 + phosphatidylethanolamine (didodecanoyl, n-C12:0)  (cytosol)
   Genes: Shigella_sonnei_53G__.RAST.CDS.4971
   MetaNetX MNXR84034

37. Lysophospholipase L1 (2-acylglycerophosphotidate, n-C12:0), EC 3.1.1.5
   1-acyl-sn-glycerol 3-phosphate(2-) + H2O → laurate + Glycerol 3-phosphate + H+  (cytosol)
   Genes: Shigella_sonnei_53G__.RAST.CDS.4545
   MetaNetX MNXR3269

38. glycerol-3-phosphate acyltransferase (C14:0), EC 2.3.1.15
   Glycerol 3-phosphate + Myristoyl-ACP (n-C14:0ACP) → 1-tetradecanoyl-sn-glycerol 3-phosphate + acyl carrier protein  (cytosol)
   Genes: Shigella_sonnei_53G__.RAST.CDS.4829 or (Shigella_sonnei_53G__.RAST.CDS.1166 and Shigella_sonnei_53G__.RAST.CDS.3701)
   MetaNetX MNXR69065

39. 1-tetradecanoyl-sn-glycerol 3-phosphate O-acyltransferase (n-C14:0), EC 2.3.1.51
   1-tetradecanoyl-sn-glycerol 3-phosphate + Myristoyl-ACP (n-C14:0ACP) → acyl carrier protein + 1,2-ditetradecanoyl-sn-glycerol 3-phosphate  (cytosol)
   Genes: Shigella_sonnei_53G__.RAST.CDS.3663
   MetaNetX MNXR81582

40. Lysophospholipase L1 (2-acylglycerophosphotidate, n-C14:0), EC 3.1.1.5
   1-tetradecanoyl-sn-glycerol 3-phosphate + H2O → Glycerol 3-phosphate + H+ + tetradecanoate (n-C14:0)  (cytosol)
   Genes: Shigella_sonnei_53G__.RAST.CDS.4545
   MetaNetX MNXR3270

41. glycerol-3-phosphate acyltransferase (C14:1), EC 2.3.1.15
   Glycerol 3-phosphate + cis-tetradec-7-enoyl-[acyl-carrier protein] (n-C14:1) → 1-tetradec-7-enoyl-sn-glycerol 3-phosphate + acyl carrier protein  (cytosol)
   Genes: Shigella_sonnei_53G__.RAST.CDS.4829 or (Shigella_sonnei_53G__.RAST.CDS.1166 and Shigella_sonnei_53G__.RAST.CDS.3701)
   MetaNetX MNXR69066

42. 1-tetradec-7-enoyl-sn-glycerol 3-phosphate O-acyltransferase (n-C14:1), EC 2.3.1.51
   1-tetradec-7-enoyl-sn-glycerol 3-phosphate + cis-tetradec-7-enoyl-[acyl-carrier protein] (n-C14:1) → acyl carrier protein + 1,2-ditetradec-7-enoyl-sn-glycerol 3-phosphate  (cytosol)
   Genes: Shigella_sonnei_53G__.RAST.CDS.3663
   MetaNetX MNXR68313

43. CDP-diacylglycerol synthetase (n-C14:1), EC 2.7.7.41
   CTP + H+ + 1,2-ditetradec-7-enoyl-sn-glycerol 3-phosphate → CDP-1,2-ditetradec-7-enoylglycerol + Diphosphate  (cytosol)
   Genes: Shigella_sonnei_53G__.RAST.CDS.197 or Shigella_sonnei_53G__.RAST.CDS.2003 or Shigella_sonnei_53G__.RAST.CDS.196
   MetaNetX MNXR68649

44. CDP-Diacylglycerol pyrophostatase (n-C14:1), EC 3.6.1.26
   CDP-1,2-ditetradec-7-enoylglycerol + H2O → CMP + 2 H+ + 1,2-ditetradec-7-enoyl-sn-glycerol 3-phosphate  (cytosol)
   Genes: Shigella_sonnei_53G__.RAST.CDS.4689
   MetaNetX MNXR68490

45. Phosphatidylglycerol synthase (n-C14:1), EC 2.7.8.5
   CDP-1,2-ditetradec-7-enoylglycerol + Glycerol 3-phosphate → CMP + H+ + Phosphatidylglycerophosphate (ditetradec-7-enoyl, n-C14:1)  (cytosol)
   Genes: Shigella_sonnei_53G__.RAST.CDS.1270
   MetaNetX MNXR69694

46. phosphatidylglycerol phosphate phosphatase (n-C14:1), EC 3.1.3.27
   H2O + Phosphatidylglycerophosphate (ditetradec-7-enoyl, n-C14:1) → Phosphatidylglycerol (ditetradec-7-enoyl, n-C14:1) + phosphate  (cytosol)
   Genes: Shigella_sonnei_53G__.RAST.CDS.415 or Shigella_sonnei_53G__.RAST.CDS.2166
   MetaNetX MNXR94244

47. Phosphatidylserine syntase (n-C14:1), EC 2.7.8.8
   CDP-1,2-ditetradec-7-enoylglycerol + L-serine → CMP + H+ + phosphatidylserine (ditetradec-7-enoyl, n-C14:1)  (cytosol)
   Genes: Shigella_sonnei_53G__.RAST.CDS.3168
   MetaNetX MNXR69814

48. Phosphatidylserine decarboxylase (n-C14:1), EC 4.1.1.65
   H+ + phosphatidylserine (ditetradec-7-enoyl, n-C14:1) → CO2 + phosphatidylethanolamine (ditetradec-7-enoyl, n-C14:1)  (cytosol)
   Genes: Shigella_sonnei_53G__.RAST.CDS.4971
   MetaNetX MNXR94266

49. Lysophospholipase L1 (2-acylglycerophosphotidate, n-C14:1), EC 3.1.1.5
   1-tetradec-7-enoyl-sn-glycerol 3-phosphate + H2O → Glycerol 3-phosphate + H+ + tetradecenoate (n-C14:1)  (cytosol)
   Genes: Shigella_sonnei_53G__.RAST.CDS.4545
   MetaNetX MNXR69333

50. glycerol-3-phosphate acyltransferase (C16:0), EC 2.3.1.15
   Glycerol 3-phosphate + Palmitoyl-ACP (n-C16:0ACP) → 1-hexadecanoyl-sn-glycerol 3-phosphate + acyl carrier protein  (cytosol)
   Genes: Shigella_sonnei_53G__.RAST.CDS.4829 or (Shigella_sonnei_53G__.RAST.CDS.1166 and Shigella_sonnei_53G__.RAST.CDS.3701)
   MetaNetX MNXR69067

51. palmitoyl-1-acylglycerol-3-phosphate O-acyltransferase, EC 2.3.1.51
   1-hexadecanoyl-sn-glycerol 3-phosphate + Palmitoyl-CoA (n-C16:0CoA) → CoA + 1,2-dihexadecanoyl-sn-glycerol 3-phosphate  (cytosol)
   Genes: Shigella_sonnei_53G__.RAST.CDS.3663
   MetaNetX MNXR94332

52. CDP-diacylglycerol synthetase (n-C16:0), EC 2.7.7.41
   CTP + H+ + 1,2-dihexadecanoyl-sn-glycerol 3-phosphate → CDP-1,2-dihexadecanoylglycerol + Diphosphate  (cytosol)
   Genes: Shigella_sonnei_53G__.RAST.CDS.197 or Shigella_sonnei_53G__.RAST.CDS.2003 or Shigella_sonnei_53G__.RAST.CDS.196
   MetaNetX MNXR82153

53. CDP-Diacylglycerol pyrophostatase (n-C16:0), EC 3.6.1.26
   CDP-1,2-dihexadecanoylglycerol + H2O → CMP + 2 H+ + 1,2-dihexadecanoyl-sn-glycerol 3-phosphate  (cytosol)
   Genes: Shigella_sonnei_53G__.RAST.CDS.4689
   MetaNetX MNXR81885

54. Phosphatidylglycerol synthase (n-C16:0), EC 2.7.8.5
   CDP-1,2-dihexadecanoylglycerol + Glycerol 3-phosphate → CMP + H+ + Phosphatidylglycerophosphate (dihexadecanoyl, n-C16:0)  (cytosol)
   Genes: Shigella_sonnei_53G__.RAST.CDS.1270
   MetaNetX MNXR69695

55. phosphatidylglycerol phosphate phosphatase (n-C16:0), EC 3.1.3.27
   H2O + Phosphatidylglycerophosphate (dihexadecanoyl, n-C16:0) → Phosphatidylglycerol (dihexadecanoyl, n-C16:0) + phosphate  (cytosol)
   Genes: Shigella_sonnei_53G__.RAST.CDS.415 or Shigella_sonnei_53G__.RAST.CDS.2166
   MetaNetX MNXR69683

56. Phosphatidylserine syntase (n-C16:0), EC 2.7.8.8
   CDP-1,2-dihexadecanoylglycerol + L-serine → CMP + H+ + phosphatidylserine (dihexadecanoyl, n-C16:0)  (cytosol)
   Genes: Shigella_sonnei_53G__.RAST.CDS.3168
   MetaNetX MNXR69815

57. Phosphatidylserine decarboxylase (n-C16:0), EC 4.1.1.65
   H+ + phosphatidylserine (dihexadecanoyl, n-C16:0) → CO2 + phosphatidylethanolamine (dihexadecanoyl, n-C16:0)  (cytosol)
   Genes: Shigella_sonnei_53G__.RAST.CDS.4971
   MetaNetX MNXR69804

58. 1-hexadecanoyl-sn-glycerol 3-phosphate O-acyltransferase (n-C16:0), EC 2.3.1.51
   1-hexadecanoyl-sn-glycerol 3-phosphate + Palmitoyl-ACP (n-C16:0ACP) → acyl carrier protein + 1,2-dihexadecanoyl-sn-glycerol 3-phosphate  (cytosol)
   Genes: Shigella_sonnei_53G__.RAST.CDS.3663
   MetaNetX MNXR81583

59. Lysophospholipase L1 (2-acylglycerophosphotidate, n-C16:0), EC 3.1.1.5
   1-hexadecanoyl-sn-glycerol 3-phosphate + H2O → Glycerol 3-phosphate + H+ + Hexadecanoate (n-C16:0)  (cytosol)
   Genes: Shigella_sonnei_53G__.RAST.CDS.4545
   MetaNetX MNXR69334

60. glycerol-3-phosphate acyltransferase (C16:1), EC 2.3.1.15
   Glycerol 3-phosphate + cis-hexadec-9-enoyl-[acyl-carrier protein] (n-C16:1) → 1-hexadec-9-enoyl-sn-glycerol 3-phosphate + acyl carrier protein  (cytosol)
   Genes: Shigella_sonnei_53G__.RAST.CDS.4829 or (Shigella_sonnei_53G__.RAST.CDS.3701 and Shigella_sonnei_53G__.RAST.CDS.1166)
   MetaNetX MNXR82925

61. 1-hexadec-7-enoyl-sn-glycerol 3-phosphate O-acyltransferase (n-C16:1), EC 2.3.1.51
   1-hexadec-9-enoyl-sn-glycerol 3-phosphate + cis-hexadec-9-enoyl-[acyl-carrier protein] (n-C16:1) → acyl carrier protein + 1,2-dihexadec-9-enoyl-sn-glycerol 3-phosphate  (cytosol)
   Genes: Shigella_sonnei_53G__.RAST.CDS.3663
   MetaNetX MNXR81585

62. CDP-diacylglycerol synthetase (n-C16:1), EC 2.7.7.41
   CTP + H+ + 1,2-dihexadec-9-enoyl-sn-glycerol 3-phosphate → CDP-1,2-dihexadec-9-enoylglycerol + Diphosphate  (cytosol)
   Genes: Shigella_sonnei_53G__.RAST.CDS.197 or Shigella_sonnei_53G__.RAST.CDS.196 or Shigella_sonnei_53G__.RAST.CDS.2003
   MetaNetX MNXR68652

63. CDP-Diacylglycerol pyrophostatase (n-C16:1), EC 3.6.1.26
   CDP-1,2-dihexadec-9-enoylglycerol + H2O → CMP + 2 H+ + 1,2-dihexadec-9-enoyl-sn-glycerol 3-phosphate  (cytosol)
   Genes: Shigella_sonnei_53G__.RAST.CDS.4689
   MetaNetX MNXR68493

64. Phosphatidylglycerol synthase (n-C16:1), EC 2.7.8.5
   CDP-1,2-dihexadec-9-enoylglycerol + Glycerol 3-phosphate → CMP + H+ + Phosphatidylglycerophosphate (dihexadec-9-enoyl, n-C16:1)  (cytosol)
   Genes: Shigella_sonnei_53G__.RAST.CDS.1270
   MetaNetX MNXR69697

65. phosphatidylglycerol phosphate phosphatase (n-C16:1), EC 3.1.3.27
   H2O + Phosphatidylglycerophosphate (dihexadec-9-enoyl, n-C16:1) → Phosphatidylglycerol (dihexadec-9-enoyl, n-C16:1) + phosphate  (cytosol)
   Genes: Shigella_sonnei_53G__.RAST.CDS.415 or Shigella_sonnei_53G__.RAST.CDS.2166
   MetaNetX MNXR69685

66. Phosphatidylserine syntase (n-C16:1), EC 2.7.8.8
   CDP-1,2-dihexadec-9-enoylglycerol + L-serine → CMP + H+ + phosphatidylserine (dihexadec-9-enoyl, n-C16:1)  (cytosol)
   Genes: Shigella_sonnei_53G__.RAST.CDS.3168
   MetaNetX MNXR69816

67. Phosphatidylserine decarboxylase (n-C16:1), EC 4.1.1.65
   H+ + phosphatidylserine (dihexadec-9-enoyl, n-C16:1) → CO2 + phosphatidylethanolamine (dihexadec-9enoyl, n-C16:1)  (cytosol)
   Genes: Shigella_sonnei_53G__.RAST.CDS.4971
   MetaNetX MNXR84036

68. Lysophospholipase L1 (2-acylglycerophosphotidate, n-C16:1), EC 3.1.1.5
   1-hexadec-9-enoyl-sn-glycerol 3-phosphate + H2O → Glycerol 3-phosphate + H+ + Hexadecenoate (n-C16:1)  (cytosol)
   Genes: Shigella_sonnei_53G__.RAST.CDS.4545
   MetaNetX MNXR80380

69. glycerol-3-phosphate acyltransferase (C18:0), EC 2.3.1.15
   Glycerol 3-phosphate + Octadecanoyl-ACP (n-C18:0ACP) → 1-octadecanoyl-sn-glycerol 3-phosphate + acyl carrier protein  (cytosol)
   Genes: Shigella_sonnei_53G__.RAST.CDS.4829 or (Shigella_sonnei_53G__.RAST.CDS.1166 and Shigella_sonnei_53G__.RAST.CDS.3701)
   MetaNetX MNXR82926

70. stearoyl-1-acylglycerol-3-phosphate O-acyltransferase, EC 2.3.1.51
   1-octadecanoyl-sn-glycerol 3-phosphate + Stearoyl-CoA (n-C18:0CoA) → CoA + 1,2-dioctadecanoyl-sn-glycerol 3-phosphate  (cytosol)
   Genes: Shigella_sonnei_53G__.RAST.CDS.3663
   MetaNetX MNXR94334

71. CDP-diacylglycerol synthetase (n-C18:0), EC 2.7.7.41
   CTP + H+ + 1,2-dioctadecanoyl-sn-glycerol 3-phosphate → CDP-1,2-dioctadecanoylglycerol + Diphosphate  (cytosol)
   Genes: Shigella_sonnei_53G__.RAST.CDS.2003 or Shigella_sonnei_53G__.RAST.CDS.196 or Shigella_sonnei_53G__.RAST.CDS.197
   MetaNetX MNXR82154

72. CDP-Diacylglycerol pyrophostatase (n-C18:0), EC 3.6.1.26
   CDP-1,2-dioctadecanoylglycerol + H2O → CMP + 2 H+ + 1,2-dioctadecanoyl-sn-glycerol 3-phosphate  (cytosol)
   Genes: Shigella_sonnei_53G__.RAST.CDS.4689
   MetaNetX MNXR81886

73. Phosphatidylglycerol synthase (n-C18:0), EC 2.7.8.5
   CDP-1,2-dioctadecanoylglycerol + Glycerol 3-phosphate → CMP + H+ + Phosphatidylglycerophosphate (dioctadecanoyl, n-C18:0)  (cytosol)
   Genes: Shigella_sonnei_53G__.RAST.CDS.1270
   MetaNetX MNXR69698

74. phosphatidylglycerol phosphate phosphatase (n-C18:0), EC 3.1.3.27
   H2O + Phosphatidylglycerophosphate (dioctadecanoyl, n-C18:0) → Phosphatidylglycerol (dioctadecanoyl, n-C18:0) + phosphate  (cytosol)
   Genes: Shigella_sonnei_53G__.RAST.CDS.415 or Shigella_sonnei_53G__.RAST.CDS.2166
   MetaNetX MNXR69686

75. Phosphatidylserine syntase (n-C18:0), EC 2.7.8.8
   CDP-1,2-dioctadecanoylglycerol + L-serine → CMP + H+ + phosphatidylserine (dioctadecanoyl, n-C18:0)  (cytosol)
   Genes: Shigella_sonnei_53G__.RAST.CDS.3168
   MetaNetX MNXR69817

76. Phosphatidylserine decarboxylase (n-C18:0), EC 4.1.1.65
   H+ + phosphatidylserine (dioctadecanoyl, n-C18:0) → CO2 + phosphatidylethanolamine (dioctadecanoyl, n-C18:0)  (cytosol)
   Genes: Shigella_sonnei_53G__.RAST.CDS.4971
   MetaNetX MNXR69806

77. 1-octadecanoyl-sn-glycerol 3-phosphate O-acyltransferase (n-C18:0), EC 2.3.1.51
   1-octadecanoyl-sn-glycerol 3-phosphate + Octadecanoyl-ACP (n-C18:0ACP) → acyl carrier protein + 1,2-dioctadecanoyl-sn-glycerol 3-phosphate  (cytosol)
   Genes: Shigella_sonnei_53G__.RAST.CDS.3663
   MetaNetX MNXR81586

78. Lysophospholipase L1 (2-acylglycerophosphotidate, n-C18:0), EC 3.1.1.5
   1-octadecanoyl-sn-glycerol 3-phosphate + H2O → Glycerol 3-phosphate + H+ + octadecanoate (n-C18:0)  (cytosol)
   Genes: Shigella_sonnei_53G__.RAST.CDS.4545
   MetaNetX MNXR69336

79. glycerol-3-phosphate acyltransferase (C18:1), EC 2.3.1.15
   Glycerol 3-phosphate + cis-octadec-11-enoyl-[acyl-carrier protein] (n-C18:1) → 1-octadec-11-enoyl-sn-glycerol 3-phosphate + acyl carrier protein  (cytosol)
   Genes: Shigella_sonnei_53G__.RAST.CDS.4829 or (Shigella_sonnei_53G__.RAST.CDS.3701 and Shigella_sonnei_53G__.RAST.CDS.1166)
   MetaNetX MNXR82928

80. 1-octadec-7-enoyl-sn-glycerol 3-phosphate O-acyltransferase (n-C18:1), EC 2.3.1.51
   1-octadec-11-enoyl-sn-glycerol 3-phosphate + cis-octadec-11-enoyl-[acyl-carrier protein] (n-C18:1) → acyl carrier protein + 1,2-dioctadec-11-enoyl-sn-glycerol 3-phosphate  (cytosol)
   Genes: Shigella_sonnei_53G__.RAST.CDS.3663
   MetaNetX MNXR81588

81. CDP-diacylglycerol synthetase (n-C18:1), EC 2.7.7.41
   CTP + H+ + 1,2-dioctadec-11-enoyl-sn-glycerol 3-phosphate → CDP-1,2-dioctadec-11-enoylglycerol + Diphosphate  (cytosol)
   Genes: Shigella_sonnei_53G__.RAST.CDS.196 or Shigella_sonnei_53G__.RAST.CDS.2003 or Shigella_sonnei_53G__.RAST.CDS.197
   MetaNetX MNXR68654

82. CDP-Diacylglycerol pyrophostatase (n-C18:1), EC 3.6.1.26
   CDP-1,2-dioctadec-11-enoylglycerol + H2O → CMP + 2 H+ + 1,2-dioctadec-11-enoyl-sn-glycerol 3-phosphate  (cytosol)
   Genes: Shigella_sonnei_53G__.RAST.CDS.4689
   MetaNetX MNXR68495

83. Phosphatidylglycerol synthase (n-C18:1), EC 2.7.8.5
   CDP-1,2-dioctadec-11-enoylglycerol + Glycerol 3-phosphate → CMP + H+ + Phosphatidylglycerophosphate (dioctadec-11-enoyl, n-C18:1)  (cytosol)
   Genes: Shigella_sonnei_53G__.RAST.CDS.1270
   MetaNetX MNXR69699

84. phosphatidylglycerol phosphate phosphatase (n-C18:1), EC 3.1.3.27
   H2O + Phosphatidylglycerophosphate (dioctadec-11-enoyl, n-C18:1) → Phosphatidylglycerol (dioctadec-11-enoyl, n-C18:1) + phosphate  (cytosol)
   Genes: Shigella_sonnei_53G__.RAST.CDS.415 or Shigella_sonnei_53G__.RAST.CDS.2166
   MetaNetX MNXR69687

85. Phosphatidylserine syntase (n-C18:1), EC 2.7.8.8
   CDP-1,2-dioctadec-11-enoylglycerol + L-serine → CMP + H+ + phosphatidylserine (dioctadec-11-enoyl, n-C18:1)  (cytosol)
   Genes: Shigella_sonnei_53G__.RAST.CDS.3168
   MetaNetX MNXR69818

86. Phosphatidylserine decarboxylase (n-C18:1), EC 4.1.1.65
   H+ + phosphatidylserine (dioctadec-11-enoyl, n-C18:1) → CO2 + phosphatidylethanolamine (dioctadec-11-enoyl, n-C18:1)  (cytosol)
   Genes: Shigella_sonnei_53G__.RAST.CDS.4971
   MetaNetX MNXR69807

87. Lysophospholipase L1 (2-acylglycerophosphotidate, n-C18:1), EC 3.1.1.5
   1-octadec-11-enoyl-sn-glycerol 3-phosphate + H2O → Glycerol 3-phosphate + H+ + octadecenoate (n-C18:1)  (cytosol)
   Genes: Shigella_sonnei_53G__.RAST.CDS.4545
   MetaNetX MNXR69337

88. anteisopentadecanoyl-glycerol-3-phosphate O-acyltransferase, EC 2.3.1.15
   fa4coa,Anteiso-C15:0 CoA Anteisopentadecanoyl-CoA + Glycerol 3-phosphate + H+ → 1-anteisopentadecanoyl-sn-glycerol 3-phosphate (12-methyl-tetradecanoyl, anteiso-C15) + CoA  (cytosol)
   Genes: Shigella_sonnei_53G__.RAST.CDS.4829 or (Shigella_sonnei_53G__.RAST.CDS.1166 and Shigella_sonnei_53G__.RAST.CDS.3701)
   MetaNetX MNXR28666

89. anteisopentadecanoyl-1-acylglycerol-3-phosphate O-acyltransferase, EC 2.3.1.51
   1-anteisopentadecanoyl-sn-glycerol 3-phosphate (12-methyl-tetradecanoyl, anteiso-C15) + fa4coa,Anteiso-C15:0 CoA Anteisopentadecanoyl-CoA → CoA + H+ + 1,2-dianteisopentadecanoyl-sn-glycerol 3-phosphate (12-methyl-tetradecanoyl, anteiso-C15)  (cytosol)
   Genes: Shigella_sonnei_53G__.RAST.CDS.3663
   MetaNetX MNXR28675

90. anteisopentadecanoyl-phosphatidate cytidylyltransferase, EC 2.7.7.41
   CTP + H+ + 1,2-dianteisopentadecanoyl-sn-glycerol 3-phosphate (12-methyl-tetradecanoyl, anteiso-C15) → CDP-1,2-dianteisopentadecanoylglycerol (12-methyl-tetradecanoyl, anteiso-C15) + Diphosphate  (cytosol)
   Genes: Shigella_sonnei_53G__.RAST.CDS.197 or Shigella_sonnei_53G__.RAST.CDS.2003 or Shigella_sonnei_53G__.RAST.CDS.196
   MetaNetX MNXR80505

91. anteisopentadecanoyl-CDPdiacylglycerolsn-glycerol-3-phosphate 3-phosphatidyltransferase, EC 2.7.8.5
   CDP-1,2-dianteisopentadecanoylglycerol (12-methyl-tetradecanoyl, anteiso-C15) + Glycerol 3-phosphate → CMP + H+ + Phosphatidylglycerophosphate (12-methyl-tetradecanoyl, anteiso-C15)  (cytosol)
   Genes: Shigella_sonnei_53G__.RAST.CDS.1270
   MetaNetX MNXR28720

92. anteisopentadecanoyl-Phosphatidylglycerophosphate phosphohydrolase, EC 3.1.3.27
   H2O + Phosphatidylglycerophosphate (12-methyl-tetradecanoyl, anteiso-C15) → Phosphatidylglycerol (12-methyl-tetradecanoyl, anteiso-C15) + phosphate  (cytosol)
   Genes: Shigella_sonnei_53G__.RAST.CDS.415 or Shigella_sonnei_53G__.RAST.CDS.2166
   MetaNetX MNXR28726

93. anteisopentadecanoyl-CDPdiacylglycerol-serine O-phosphatidyltransferase, EC 2.7.8.8
   CDP-1,2-dianteisopentadecanoylglycerol (12-methyl-tetradecanoyl, anteiso-C15) + L-serine → CMP + H+ + Phosphatidylserine (12-methyl-tetradecanoyl, anteiso-C15)  (cytosol)
   Genes: Shigella_sonnei_53G__.RAST.CDS.3168
   MetaNetX MNXR28687

94. anteisopentadecanoyl-phosphatidylserine decarboxylase, EC 4.1.1.65
   H+ + Phosphatidylserine (12-methyl-tetradecanoyl, anteiso-C15) → CO2 + Phosphatidylethanolamine (12-methyl-tetradecanoyl, anteiso-C15)  (cytosol)
   Genes: Shigella_sonnei_53G__.RAST.CDS.4971
   MetaNetX MNXR28693

95. anteisoheptadecanoyl-glycerol-3-phosphate O-acyltransferase, EC 2.3.1.15
   fa12coa,Anteiso-C17:0 CoA Anteisoheptadecanoyl-CoA + Glycerol 3-phosphate → 1-anteisoheptadecanoyl-sn-glycerol 3-phosphate (14-methyl-hexadecanoyl, anteiso-C17) + CoA  (cytosol)
   Genes: Shigella_sonnei_53G__.RAST.CDS.4829 or (Shigella_sonnei_53G__.RAST.CDS.3701 and Shigella_sonnei_53G__.RAST.CDS.1166)
   MetaNetX MNXR28663

96. anteisoheptadecanoyl-1-acylglycerol-3-phosphate O-acyltransferase, EC 2.3.1.51
   1-anteisoheptadecanoyl-sn-glycerol 3-phosphate (14-methyl-hexadecanoyl, anteiso-C17) + fa12coa,Anteiso-C17:0 CoA Anteisoheptadecanoyl-CoA → CoA + 1,2-dianteisoheptadecanoyl-sn-glycerol 3-phosphate (14-methyl-hexadecanoyl, anteiso-C17)  (cytosol)
   Genes: Shigella_sonnei_53G__.RAST.CDS.3663
   MetaNetX MNXR28671

97. anteisoheptadecanoyl-phosphatidate cytidylyltransferase, EC 2.7.7.41
   CTP + H+ + 1,2-dianteisoheptadecanoyl-sn-glycerol 3-phosphate (14-methyl-hexadecanoyl, anteiso-C17) → CDP-1,2-dianteisoheptadecanoylglycerol (14-methyl-hexadecanoyl, anteiso-C17) + Diphosphate  (cytosol)
   Genes: Shigella_sonnei_53G__.RAST.CDS.197 or Shigella_sonnei_53G__.RAST.CDS.2003 or Shigella_sonnei_53G__.RAST.CDS.196
   MetaNetX MNXR80502

Subsystem: Glycerophospholipid metabolism